One subsystem of AGORA2 Salmonella enterica subsp enterica serovar Agona str 08 A 05, a genome-scale metabolic model of Salmonella enterica subsp enterica serovar Agona str 08 A 05, version 2.01: 9 reactions and 10 genes.

- (S)-3-hydroxybutanoyl-CoA(4-) <=> (R)-3-hydroxybutanoyl-CoA(4-) in the cytosol. (S)-3-Hydroxybutanoyl-coa[c] 3-epimerase (EC 5.1.2.3), encoded by (SA08_RS24485 or SA08_RS07970) or (SA08_RS24485 or SA08_RS07970).
- Acetoacetyl-CoA + Acetate <=> Acetoacetate + Acetyl-CoA in the cytosol. Acetyl-CoA:acetoacetyl-CoA transferase, reversible (EC 2.8.3.8), encoded by SA08_RS13075 and SA08_RS13075.
- (R)-3-hydroxybutyrate + Nicotinamide adenine dinucleotide <=> Acetoacetate + proton + Nicotinamide adenine dinucleotide - reduced in the cytosol. (R)-3-Hydroxybutanoate:NAD+ oxidoreductase (EC 1.1.1.30), encoded by SA08_RS10515.
- Acetate + Butanoyl-CoA <=> Acetyl-CoA + Butyrate in the cytosol. Acetyl-CoA:butyrate-CoA transferase, reversible (EC 2.8.3.8), encoded by SA08_RS13075 and SA08_RS13075.
- Glutaconoyl-CoA <=> crotonoyl-CoA(4-) + Carbon dioxide in the cytosol. Glutaconyl-1-CoA carboxy-lyase, encoded by WP_001180858.1.
- crotonoyl-CoA(4-) + proton + Nicotinamide adenine dinucleotide - reduced <=> Butanoyl-CoA + Nicotinamide adenine dinucleotide in the cytosol. acyl-CoA dehydrogenase (butanoyl-CoA) (EC 1.3.8.1), encoded by SA08_RS25295.
- Flavin adenine dinucleotide oxidized + glutaryl-CoA(5-) + proton => crotonoyl-CoA(4-) + Carbon dioxide + Flavin adenine dinucleotide reduced in the cytosol. glutaryl-CoA dehydrogenase (EC 1.3.8.6), no gene assigned.
- Water + Nicotinamide adenine dinucleotide + Succinic semialdehyde <=> 2 proton + Nicotinamide adenine dinucleotide - reduced + Succinate in the cytosol. succinate-semialdehyde dehydrogenase (NAD), reversible (EC 1.2.1.16, 1.2.1.24), encoded by (SA08_RS17120 or SA08_RS26615) or WP_000450729.1.
- Water + Nicotinamide adenine dinucleotide phosphate + Succinic semialdehyde <=> 2 proton + Nicotinamide adenine dinucleotide phosphate - reduced + Succinate in the cytosol. succinate-semialdehyde dehydrogenase (NADP), reversible (EC 1.2.1.16), encoded by SA08_RS07275.

Genes: SA08_RS24485, SA08_RS07970, SA08_RS13075, SA08_RS25295, SA08_RS10515, WP_001180858.1, SA08_RS17120, SA08_RS26615, WP_000450729.1, SA08_RS07275

Subsystem: Butanoate metabolism